AGORA2 Escherichia coli KTE232: Nucleotide sugar metabolism
Organism: Escherichia coli KTE232
6 reactions and 11 genes.

- D-Glucose 1-phosphate + GTP + H+ => GDP-glucose + Diphosphate in the cytosol. GTP:alpha-D-glucose-1-phosphate guanylyltransferase, encoded by WGQ_RS17085 or WP_000011603.1.
- CDP-3,6-dideoxy-D-glucose <=> CDP-3,6-dideoxy-D-mannose in the cytosol. CDP-3,6-dideoxy-D-glucose 2-epimerase, encoded by WGQ_RS03020 or WP_000866670.1.
- ADP + D-Glucose 1-phosphate + H+ <=> ADP alpha-D-glucoside(2-) + phosphate in the cytosol. ADP:glucose-1-phosphate adenylyltransferase, encoded by WP_001090361.1.
- dTTP + D-Glucose 1-phosphate + H+ => dTDP-glucose(2-) + Diphosphate in the cytosol. Glucose-1-Phosphate Thymidylyltransferase (EC 2.7.7.24), encoded by WGQ_RS03005 or WGQ_RS0122190.
- dTDP-glucose(2-) => dTDP-4-dehydro-6-deoxy-alpha-D-glucose(2-) + H2O in the cytosol. DTDPglucose 4, 6-Dehydratase (EC 4.2.1.46), encoded by WP_001226602.1 or WGQ_RS03010.
- ATP + alpha-D-Ribose 5-phosphate <=> ADP + H+ + D-Ribose 1,5-bisphosphate in the cytosol. ATP:D-ribose-5-phosphate 1-phosphotransferase, encoded by WGQ_RS15570 or WP_000068079.1.